# Degradation of aromatic compounds - Nitrosospira sp. NRS527
KEGG pathway niz01220
Organism: Nitrosospira sp. NRS527 (Prokaryotes > Bacteria > Betaproteobacteria > Nitrosospira)
The steps and any description are KEGG's general ones. This genome's genes are matched to them by orthology.
Class: Pathway map

[Reactions]
  2-Hydroxymuconate <=> gamma-Oxalocrotonate (R03966, EC 5.3.2.6). Catalysed by 4-oxalocrotonate tautomerase: NNRS527_01519.
  2-Hydroxy-5-methyl-cis,cis-muconate <=> 2-Oxo-5-methyl-cis-muconate (R05389, EC 5.3.2.6). Catalysed by 4-oxalocrotonate tautomerase: NNRS527_01519.
  trans-Cinnamate => cis-3-(3-Carboxyethenyl)-3,5-cyclohexadiene-1,2-diol. trans-Cinnamate + Oxygen + NADH + H+ <=> cis-3-(3-Carboxyethenyl)-3,5-cyclohexadiene-1,2-diol + NAD+ (R06783, EC 1.14.12.19). Catalysed by 3-phenylpropionate/trans-cinnamate dioxygenase ferredoxin reductase component: NNRS527_00302.
  4-Methylbenzyl alcohol => p-Tolualdehyde. 4-Methylbenzyl alcohol + NAD+ <=> p-Tolualdehyde + NADH + H+ (R05282, EC 1.1.1.90). Catalysed by aryl-alcohol dehydrogenase: NNRS527_01600.
  2-Methylbenzyl alcohol => 2-Methylbenzaldehyde. 2-Methylbenzyl alcohol + NAD+ <=> 2-Methylbenzaldehyde + NADH + H+ (R05348, EC 1.1.1.90). Catalysed by aryl-alcohol dehydrogenase: NNRS527_01600.
  3-Methylbenzyl alcohol => 3-Methylbenzaldehyde. 3-Methylbenzyl alcohol + NAD+ <=> 3-Methylbenzaldehyde + NADH + H+ (R05347, EC 1.1.1.90). Catalysed by aryl-alcohol dehydrogenase: NNRS527_01600.
  Benzyl alcohol => Benzaldehyde. Benzyl alcohol + NAD+ <=> Benzaldehyde + NADH + H+ (R01763, EC 1.1.1.90). Catalysed by aryl-alcohol dehydrogenase: NNRS527_01600.
  3,4-Dihydroxybenzoate => 3-Carboxy-cis,cis-muconate. 3,4-Dihydroxybenzoate + Oxygen <=> 3-Carboxy-cis,cis-muconate (R01631, EC 1.13.11.3). Catalysed by protocatechuate 3,4-dioxygenase, beta subunit: NNRS527_01921.
  Phenol => 4-Hydroxybenzoate. 4-Hydroxybenzoate <=> Phenol + CO2 (R01238, EC 4.1.1.61). Catalysed by flavin prenyltransferase: NNRS527_01684.
  Phenylpropanoate => cis-3-(Carboxy-ethyl)-3,5-cyclo-hexadiene-1,2-diol. Phenylpropanoate + Oxygen + NADH + H+ <=> cis-3-(Carboxy-ethyl)-3,5-cyclo-hexadiene-1,2-diol + NAD+ (R06782, EC 1.14.12.19). Catalysed by 3-phenylpropionate/trans-cinnamate dioxygenase ferredoxin reductase component: NNRS527_00302.
  1-Hydroxymethylnaphthalene => 1-Naphthaldehyde. 1-Hydroxymethylnaphthalene + NAD+ <=> 1-Naphthaldehyde + NADH + H+ (R06917, EC 1.1.1.1). Catalysed by S-(hydroxymethyl)glutathione dehydrogenase / alcohol dehydrogenase: NNRS527_02432; alcohol dehydrogenase, propanol-preferring: NNRS527_02117.
  (2-Naphthyl)methanol => 2-Naphthaldehyde. (2-Naphthyl)methanol + NAD+ <=> 2-Naphthaldehyde + NADH + H+ (R06927, EC 1.1.1.1). Catalysed by S-(hydroxymethyl)glutathione dehydrogenase / alcohol dehydrogenase: NNRS527_02432; alcohol dehydrogenase, propanol-preferring: NNRS527_02117.
